Valine, leucine and isoleucine degradation in Furfurilactobacillus rossiae DSM 15814
Subsystem of Lactobacillus rossiae DSM 15814 (Tjmoutinho/Lactobacillus), a genome-scale metabolic model of Furfurilactobacillus rossiae DSM 15814. It holds 4 reactions and 2 genes.
The model file names no subsystems; reactions are grouped by the subsystem or pathway that their identifiers have in BiGG, VMH, KEGG or MetaCyc, so a group may be only a fragment of its pathway.

1. (2S,3S)-3-hydroxy-2-methylbutanoyl-CoA:NAD+ oxidoreductase, EC 1.1.1.178, 1.1.1.35
   NAD + 2-methyl-3-hydroxy-butyryl-CoA <=> NADH + H+ + 2-Methylacetoacetyl-CoA  (cytosol)
   Genes: 1114972_._3_._peg_._811 or 1114972_._3_._peg_._811

2. acetyl-CoA:propanoyl-CoA 2-C-acetyltransferase, EC 2.3.1.16, 2.3.1.9
   Acetyl-CoA + Propionyl-CoA <=> CoA + 2-Methylacetoacetyl-CoA  (cytosol)
   Genes: 1114972_._3_._peg_._1987

3. (2S,3S)-3-Hydroxy-2-methylbutanoyl-CoA hydro-liase, EC 4.2.1.17
   2-methyl-3-hydroxy-butyryl-CoA => H2O + Tiglyl-CoA  (cytosol)

4. L-Leucine:2-oxoglutarate aminotransferase, EC 2.6.1.42, 2.6.1.6, 2.6.1.67
   2-Oxoglutarate + L-Leucine => L-Glutamate + 4MOP  (cytosol)